Propanoate metabolism in an organism or community that the file does not name
Subsystem of SRR9222249.asm1 (Gibbons-Lab/2021_microbiome_course_data), a genome-scale metabolic model of an organism or community that the file does not name. It holds 5 reactions and 7 genes.
The model file names no subsystems; reactions are grouped by the subsystem or pathway that their identifiers have in BiGG, VMH, KEGG or MetaCyc, so a group may be only a fragment of its pathway.

1. Acetyl-CoA synthase (propionate), EC 6.2.1.17
   ATP + CoA + Propionate (n-C3:0) => AMP + Propanoyl-CoA + Diphosphate  (cytosol)
   Genes: k141_58_85

2. PACPT_1
   CoA + Propionyladenylate <=> AMP + Propanoyl-CoA  (cytosol)
   Genes: k141_36_141 or k141_58_85

3. Propionyl-CoA carboxylase, EC 6.4.1.3
   ATP + Bicarbonate + Propanoyl-CoA => ADP + H+ + (S)-Methylmalonyl-CoA + Phosphate  (cytosol)
   Genes: k141_67_45 or k141_73_99 or (k141_20_86 and k141_73_100) or (k141_20_88 and k141_73_99)

4. APAT_1
   ATP + Propionate (n-C3:0) <=> Propionyladenylate + Diphosphate  (cytosol)
   Genes: k141_36_141 or k141_58_85

5. (S)-Methylmalonate semialdehyde:NAD+ oxidoreductase (CoA-propanoylating), EC 1.2.1.27
   CoA + (S)-Methylmalonate semialdehyde + NAD+ => CO2 + NADH + Propanoyl-CoA  (cytosol)